Amino acids and related molecules in an organism or community that the file does not name
Subsystem of Lplantarum.tcds.top4.gramPosN.cim8.manual (NoraBeier/cAAMsGEMs_of_SIHUMIx), a genome-scale metabolic model of an organism or community that the file does not name. It holds 9 reactions and 7 genes.
The model file names no subsystems; reactions are grouped by the subsystem or pathway that their identifiers have in BiGG, VMH, KEGG or MetaCyc, so a group may be only a fragment of its pathway.

1. Tetrahydrodipicolinate acetyltransferase, EC 2.3.1.-, 2.3.1.89
   Acetyl-CoA + H2O + 2,3,4,5-Tetrahydrodipicolinate <=> CoA + N-Acetyl-L-2-amino-6-oxopimelate  (cytosol)
   Genes: lcl_CP039121_1_prot_QMW83417_1_1961

2. 3 hydroxyisobutyrate dehydrogenase
   3-Hydroxy-2-methylpropanoate + NAD+ => 2-Methyl-3-oxopropanoate + H+ + NADH  (cytosol)
   Genes: lcl_CP039121_1_prot_QMW84484_1_925

3. Histidinol phosphate transaminase, EC 2.6.1.9
   L-Glutamate + 3-(Imidazol-4-yl)-2-oxopropyl phosphate <=> 2-Oxoglutarate + L-Histidinol phosphate  (cytosol)
   Genes: lcl_CP039121_1_prot_QMW82445_1_922

4. L methionine R oxide reductase  trdrd
   L methionine R oxide + Reduced thioredoxin => H2O + L-Methionine + Oxidized thioredoxin  (cytosol)

5. L methionine S oxide reductase  H2O2
   Hydrogen peroxide + L-Methionine => H2O + L Methionine S oxide  (cytosol)
   Genes: lcl_CP039121_1_prot_QMW83203_1_1730

6. L methionine S oxide reductase  trdrd, EC 1.8.4.13, 1.8.4.14
   L Methionine S oxide + Reduced thioredoxin => H2O + L-Methionine + Oxidized thioredoxin  (cytosol)
   Genes: lcl_CP039121_1_prot_QMW83203_1_1730

7. Ornithine carbamoyltransferase, EC 2.1.3.3
   Carbamoyl phosphate + Ornithine <=> L-Citrulline + H+ + Phosphate  (cytosol)
   Genes: lcl_CP039121_1_prot_QMW84037_1_2617

8. O succinylhomoserine lyase  methanethiol, EC 4.2.99.9
   Methanethiol + O-Succinyl-L-homoserine => H+ + L-Methionine + Succinate  (cytosol)
   Genes: lcl_CP039121_1_prot_QMW82391_1_865

9. 2 keto 4 methylthiobutyrate transamination
   2-keto-4-methylthiobutyrate + L-Aspartate => L-Methionine + Oxaloacetate  (cytosol)
   Genes: lcl_CP039121_1_prot_QMW84178_1_2770

Genes: lcl_CP039121_1_prot_QMW83417_1_1961, lcl_CP039121_1_prot_QMW84484_1_925, lcl_CP039121_1_prot_QMW82445_1_922, lcl_CP039121_1_prot_QMW83203_1_1730, lcl_CP039121_1_prot_QMW84037_1_2617, lcl_CP039121_1_prot_QMW82391_1_865, lcl_CP039121_1_prot_QMW84178_1_2770